Cardiolipin Biosynthesis CL(18:1(11Z)/18:1(9Z)/18:1(9Z)/18:2(9Z,12Z)) (SMP0070513, PW071529)

Organism: Mus musculus
Category: Metabolic

Summary
Cardiolipin (CL) is an important component of the inner mitochondrial membrane where it constitutes about 20% of the total lipid composition. It is essential for the optimal function of numerous enzymes that are involved in mitochondrial energy metabolism (Wikipedia). Cardiolipin biosynthesis occurs mainly in the mitochondria, but there also exists an alternative synthesis route for CDP-diacylglycerol that takes place in the endoplasmic reticulum. This second route may supplement this pathway. All membrane-localized enzymes are coloured dark green in the image. First, dihydroxyacetone phosphate (or glycerone phosphate) from glycolysis is used by the cytosolic enzyme glycerol-3-phosphate dehydrogenase [NAD(+)] to synthesize sn-glycerol 3-phosphate. Second, the mitochondrial outer membrane enzyme glycerol-3-phosphate acyltransferase esterifies an acyl-group to the sn-1 position of sn-glycerol 3-phosphate to form 1-acyl-sn-glycerol 3-phosphate (lysophosphatidic acid or LPA). Third, the enzyme 1-acyl-sn-glycerol-3-phosphate acyltransferase converts LPA into phosphatidic acid (PA or 1,2-diacyl-sn-glycerol 3-phosphate) by esterifying an acyl-group to the sn-2 position of the glycerol backbone. PA is then transferred to the inner mitochondrial membrane to continue cardiolipin synthesis. Fourth, magnesium-dependent phosphatidate cytidylyltransferase catalyzes the conversion of PA into CDP-diacylglycerol. Fifth, CDP-diacylglycerol--glycerol-3-phosphate 3-phosphatidyltransferase synthesizes phosphatidylglycerophosphate (PGP). Sixth, phosphatidylglycerophosphatase and protein-tyrosine phosphatase dephosphorylates PGP to form phosphatidylglycerol (PG). Last, cardiolipin synthase catalyzes the synthesis of cardiolipin by transferring a phosphatidyl group from a second CDP-diacylglycerol to PG. It requires a divalent metal cation cofactor.

Steps
1. NADH + Dihydroxyacetone phosphate + Hydrogen Ion => NAD + Glycerol 3-phosphate; enzyme: Glycerol-3-phosphate dehydrogenase [NAD(+)], cytoplasmic (Gpd1)
2. Glycerol 3-phosphate + cis-Vaccenoyl-CoA => Coenzyme A + LPA(18:1(11Z)/0:0); enzyme: Glycerol-3-phosphate acyltransferase 1, mitochondrial (Gpam)
3. Oleoyl-CoA + LPA(18:1(11Z)/0:0) => Coenzyme A + PA(18:1(11Z)/18:1(9Z)); enzyme: 1-acyl-sn-glycerol-3-phosphate acyltransferase epsilon (Agpat5)
4. Transport: PA(18:1(11Z)/18:1(9Z)) [Mitochondrial Outer Membrane] => PA(18:1(11Z)/18:1(9Z)) [Mitochondrial Inner Membrane]
5. Cytidine triphosphate + PA(18:1(11Z)/18:1(9Z)) => CDP-DG(18:1(11Z)/18:1(9Z)) + Pyrophosphate; enzyme: Phosphatidate cytidylyltransferase 2 (Cds2); EC 2.7.7.41
6. CDP-DG(18:1(11Z)/18:1(9Z)) + Glycerol 3-phosphate => Cytidine monophosphate + PGP(18:1(11Z)/18:1(9Z)); enzyme: CDP-diacylglycerol--glycerol-3-phosphate 3-phosphatidyltransferase, mitochondrial (Pgs1); EC 2.7.8.5
7. PGP(18:1(11Z)/18:1(9Z)) + Water => PG(18:1(11Z)/18:1(9Z)) + Phosphate; enzyme: Phosphatidylglycerophosphatase and protein-tyrosine phosphatase 1 (Ptpmt1)
8. CDP-DG(18:1(9Z)/18:2(9Z,12Z)) + PG(18:1(11Z)/18:1(9Z)) => Cytidine monophosphate + CL(18:1(11Z)/18:1(9Z)/18:1(9Z)/18:2(9Z,12Z)); enzyme: Cardiolipin synthase (CMP-forming) (Crls1)

Linked pathways
Glycolysis via Dihydroxyacetone phosphate

Proteins
Glycerol-3-phosphate acyltransferase 1, mitochondrial (Gpam, Q61586); Phosphatidylglycerophosphatase and protein-tyrosine phosphatase 1 (Ptpmt1, Q66GT5); CDP-diacylglycerol--glycerol-3-phosphate 3-phosphatidyltransferase, mitochondrial (Pgs1, Q8BHF7); Phosphatidate cytidylyltransferase 2 (Cds2, Q99L43); 1-acyl-sn-glycerol-3-phosphate acyltransferase epsilon (Agpat5, Q9D1E8); Cardiolipin synthase (CMP-forming) (Crls1, Q80ZM8); Glycerol-3-phosphate dehydrogenase [NAD(+)], cytoplasmic (Gpd1, P13707)

Metabolites
CDP-DG(18:1(11Z)/18:1(9Z)); CDP-DG(18:1(9Z)/18:2(9Z,12Z)); CL(18:1(11Z)/18:1(9Z)/18:1(9Z)/18:2(9Z,12Z)); Coenzyme A; Cytidine monophosphate; Cytidine triphosphate; Dihydroxyacetone phosphate; Glycerol 3-phosphate; Hydrogen Ion; LPA(18:1(11Z)/0:0); NAD; NADH; Oleoyl-CoA; PA(18:1(11Z)/18:1(9Z)); PG(18:1(11Z)/18:1(9Z)); PGP(18:1(11Z)/18:1(9Z)); Phosphate; Pyrophosphate; Water; cis-Vaccenoyl-CoA